Fructose and mannose metabolism in Saccharomyces cerevisiae S288C
Subsystem of The Consensus Genome-Scale Metabolic Model of Yeast (hongzhonglu/digital_cell_course), a genome-scale metabolic model of Saccharomyces cerevisiae S288C. It holds 8 reactions and 9 genes.

1. mannose-1-phosphate guanylyltransferase, EC 2.7.7.13
   D-mannose 1-phosphate + GTP + H+ -> diphosphate + GDP-alpha-D-mannose  (cytoplasm)
   Genes: PSA1 [YDL055C]
   KEGG R00885; MetaNetX MNXR101375

2. phosphomannomutase, EC 5.4.2.8
   D-mannose 1-phosphate <-> D-mannose 6-phosphate  (cytoplasm)
   Genes: SEC53 [YFL045C]
   KEGG R01818; MetaNetX MNXR101729

3. mannose-6-phosphate isomerase, EC 5.3.1.8
   D-mannose 6-phosphate <-> D-fructose 6-phosphate  (cytoplasm)
   Genes: PMI40 [YER003C]
   KEGG R00772; MetaNetX MNXR106679
   Note: alternative MetaNetX ID MNXR124423 (PR #220)

4. 6-phosphofructo-2-kinase, EC 2.7.1.105
   ATP + D-fructose 6-phosphate -> ADP + beta-D-fructose 2,6-bisphosphate + H+  (cytoplasm)
   Genes: PFK26 [YIL107C] or PFK27 [YOL136C]
   MetaNetX MNXR124534

5. fructose-2,6-bisphosphate 2-phosphatase, EC 3.1.3.46
   beta-D-fructose 2,6-bisphosphate + H2O -> D-fructose 6-phosphate + phosphate  (cytoplasm)
   Genes: YLR345W or FBP26 [YJL155C]
   KEGG R00763; MetaNetX MNXR106671

6. fructose-1-phosphate kinase
   ATP + D-fructose 1-phosphate -> ADP + D-fructose 1,6-bisphosphate + H+  (cytoplasm)

7. ATP:D-fructose-6-phosphate 2-phosphotransferase, EC 2.7.1.105, 3.1.3.46
   ATP + beta-D-Fructose 6-phosphate -> ADP + beta-D-fructose 2,6-bisphosphate + H+  (cytoplasm)
   Genes: YLR345W
   KEGG R02732; MetaNetX MNXR102508
   Note: added after new annotation (PR #142)

8. D-glyceraldehyde kinase, EC 2.7.1.28
   ATP + D-glyceraldehyde -> ADP + glyceraldehyde 3-phosphate + H+  (cytoplasm)
   Genes: DAK1 [YML070W] or DAK2 [YFL053W]
   Rhea 13941; KEGG R01059; MetaNetX MNXR146589
   Note: New rxns from databases curation (PR #304)